1295140.4 (emmamglass/PATHGENN): Vitamin B6 metabolism
Organism: Haemophilus influenzae CGSHiCZ412602
13 reactions and 9 genes.
The model file names no subsystems; reactions are grouped by the subsystem or pathway that their identifiers have in BiGG, VMH, KEGG or MetaCyc, so a group may be only a fragment of its pathway.
The model names genes by KEGG entries, such as hia:H733_1583. These are probably homologs, not this organism's own genes.

1. Pyridoxine:oxygen oxidoreductase (deaminating), EC 1.1.3.12, 1.4.3.5
   Pyridoxol + O2 -> Pyridoxal + H2O2  (cytosol)
   Genes: hia:H733_1583 or mpli:E1742_13285

2. Rxnbwi-11.D, EC 2.7.1.35
   ATP + Pyridoxal <-> ADP + Pyridoxal phosphate + H+  (cytosol)
   Genes: hia:H733_0299 or rsk:RSKD131_0231

3. Pyridoxamine:oxygen oxidoreductase (deaminating), EC 1.4.3.5
   PM + H2O + O2 -> NH3 + H2O2 + Pyridoxal  (cytosol)
   Genes: hia:H733_1583 or mpli:E1742_13285

4. 2.7.1.35 (Plastidal), EC 2.7.1.-
   ATP + Pyridoxol <-> ADP + H+ + Pyridoxine phosphate  (cytosol)
   Genes: hia:H733_0299 or rsk:RSKD131_0231

5. 1.4.3.5 (Plastidal)
   Pyridoxine phosphate + O2 -> Pyridoxal phosphate + H2O2  (cytosol)
   Genes: hia:H733_1583 or mpli:E1742_13285

6. 2.7.1.35 (Plastidal)
   ATP + PM <-> ADP + H+ + Pyridoxamine phosphate  (cytosol)
   Genes: hia:H733_0299 or rsk:RSKD131_0231

7. 1.4.3.5 (Plastidal)
   Pyridoxamine phosphate + H2O + O2 -> NH3 + Pyridoxal phosphate + H2O2  (cytosol)
   Genes: hia:H733_1583 or mpli:E1742_13285

8. O-Phospho-4-hydroxy-L-threonine phospho-lyase (adding water), EC 4.2.3.1
   4-(Phosphonooxy)-threonine + H2O -> 4-Hydroxy-L-threonine + Phosphate  (cytosol)
   Genes: hia:H733_0648

9. O-Phospho-4-hydroxy-L-threonine:2-oxoglutarate aminotransferase, EC 2.6.1.52
   4-(Phosphonooxy)-threonine + 2-Oxoglutarate <-> 2-Oxo-3-hydroxy-4-phosphobutanoate + L-Glutamate  (cytosol)
   Genes: hia:H733_1287

10. 2-(Acetamidomethylene)Succinate Amidohydrolase (Deaminating, Decarboxylating), EC 3.5.1.29
   2-(Acetamidomethylene)succinate + 2 H2O + H+ -> 4-Oxobutanoate + CO2 + NH3 + Acetate  (cytosol)
   Genes: mey:TM49_03755

11. NAD-dependent threonine 4-phosphate dehydrogenase, EC 1.1.1.262
   NAD + 4-(Phosphonooxy)-threonine <-> 2-Amino-3-oxo-4-phosphonooxybutyrate + NADH + H+  (cytosol)
   Genes: rhj:HZY79_12550

12. rxn05116
   H+ + 2-Amino-3-oxo-4-phosphonooxybutyrate -> CO2 + 3-Amino-2-oxopropyl phosphate  (cytosol)
   Genes: rhj:HZY79_12550

13. pyridoxine 5'-phosphate synthase, EC 2.6.99.2
   3-Amino-2-oxopropyl phosphate + 1-deoxy-D-xylulose5-phosphate -> 2 H2O + Phosphate + H+ + Pyridoxine phosphate  (cytosol)
   Genes: ctt:CtCNB1_0984